Cardiolipin Biosynthesis CL(18:4(6Z,9Z,12Z,15Z)/18:0/20:3(11Z,14Z,17Z)/22:5(4Z,7Z,10Z,13Z,16Z)) (SMP0219557)

Organism: Homo sapiens
Category: Metabolite Pathway / Metabolic

Reactions among these elements
1. Dihydroxyacetone phosphate + NADH => Glycerol 3-phosphate + NAD; catalyst: Glycerol-3-phosphate dehydrogenase [NAD(+)], cytoplasmic (GPD1)
2. Stearidonoyl-CoA + Glycerol 3-phosphate => Coenzyme A + LysoPA(18:4(6Z,9Z,12Z,15Z)/0:0); catalyst: Glycerol-3-phosphate acyltransferase (GPAM)

Proteins
Glycerol-3-phosphate dehydrogenase [NAD(+)], cytoplasmic (GPD1, P21695); 1-Acyl-sn-glycerol-3-phosphate acyltransferase epsilon (AGPAT5, Q9NUQ2); Phosphatidate cytidylyltransferase 2 (CDS2, O95674); CDP-diacylglycerol--glycerol-3-phosphate 3-phosphatidyltransferase, mitochondrial (PGS1, Q32NB8); Phosphatidylglycerophosphatase and protein-tyrosine phosphatase 1 (PTPMT1, Q8WUK0); Cardiolipin synthase (CRLS1, Q9UJA2); Glycerol-3-phosphate acyltransferase

Genes in the diagram
GPAM

Metabolites
Coenzyme A; Cytidine monophosphate; Cytidine triphosphate; Dihydroxyacetone phosphate; Glycerol 3-phosphate; Hydrogen Ion; LysoPA(18:4(6Z,9Z,12Z,15Z)/0:0); NAD; NADH; PA(18:4(6Z,9Z,12Z,15Z)/18:0); PG(16:0/16:0); Phosphate; Pyrophosphate; Stearidonoyl-CoA; Stearoyl-CoA; Water

Summary
Cardiolipin (CL) is an important component of the inner mitochondrial membrane where it constitutes about 20% of the total lipid composition. It is essential for the optimal function of numerous enzymes that are involved in mitochondrial energy metabolism (Wikipedia). Cardiolipin biosynthesis occurs mainly in the mitochondria, but there also exists an alternative synthesis route for CDP-diacylglycerol that takes place in the endoplasmic reticulum. This second route may supplement this pathway. All membrane-localized enzymes are coloured dark green in the image. First, dihydroxyacetone phosphate (or glycerone phosphate) from glycolysis is used by the cytosolic enzyme glycerol-3-phosphate dehydrogenase [NAD(+)] to synthesize sn-glycerol 3-phosphate. Second, the mitochondrial outer membrane enzyme glycerol-3-phosphate acyltransferase esterifies an acyl-group to the sn-1 position of sn-glycerol 3-phosphate to form 1-acyl-sn-glycerol 3-phosphate (lysophosphatidic acid or LPA). Third, the enzyme 1-acyl-sn-glycerol-3-phosphate acyltransferase converts LPA into phosphatidic acid (PA or 1,2-diacyl-sn-glycerol 3-phosphate) by esterifying an acyl-group to the sn-2 position of the glycerol backbone. PA is then transferred to the inner mitochondrial membrane to continue cardiolipin synthesis. Fourth, magnesium-dependent phosphatidate cytidylyltransferase catalyzes the conversion of PA into CDP-diacylglycerol. Fifth, CDP-diacylglycerol--glycerol-3-phosphate 3-phosphatidyltransferase synthesizes phosphatidylglycerophosphate (PGP). Sixth, phosphatidylglycerophosphatase and protein-tyrosine phosphatase dephosphorylates PGP to form phosphatidylglycerol (PG). Last, cardiolipin synthase catalyzes the synthesis of cardiolipin by transferring a phosphatidyl group from a second CDP-diacylglycerol to PG. It requires a divalent metal cation cofactor.

References
PMID 16678169, PMID 21173190, PMID 22409430, PMID 18238778, PMID 16460752, PMID 24549054, PMID 7772607, PMID 14702039, PMID 17974005